One subsystem of AGORA2 Mycobacterium abscessus 6G 0125 R, a genome-scale metabolic model of Mycobacterium abscessus 6G 0125 R, version 2.01: 9 reactions and 30 genes.
Reactions are grouped by the subsystem they have in other AGORA2 strains.

- Acetyl-CoA + Butanoyl-CoA <-> 3-Oxohexanoyl-CoA + Coenzyme A in the cytoplasm. acetyl-CoA C-acyltransferase (butanoyl-CoA) (r) (EC 2.3.1.16), encoded by HJ83_RS00855 or HJ83_RS07480 or HJ83_RS14885 or HJ83_RS03195 or HJ83_RS22075 or HJ83_RS20205 or HJ83_RS00915 or HJ83_RS23420 or HJ83_RS00605 or HJ83_RS12385 or HJ83_RS02040 or HJ83_RS00130 or HJ83_RS07480 or HJ83_RS19325 or HJ83_RS22075 or HJ83_RS23420 or HJ83_RS12385 or HJ83_RS00605 or HJ83_RS00130 or HJ83_RS02040 or HJ83_RS10565.
- Acetyl-CoA + Hexanoyl-CoA (n-C6:0CoA) <-> 3-Oxooctanoyl-CoA + Coenzyme A in the cytoplasm. acetyl-CoA C-acyltransferase (hexanoyl-CoA) (r) (EC 2.3.1.16), encoded by HJ83_RS00855 or HJ83_RS00130 or HJ83_RS02040 or HJ83_RS12385 or HJ83_RS00605 or HJ83_RS23420 or HJ83_RS00915 or HJ83_RS20205 or HJ83_RS03195 or HJ83_RS22075 or HJ83_RS14885 or HJ83_RS07480.
- Acetyl-CoA + Octanoyl-CoA (n-C8:0CoA) <-> 3-Oxodecanoyl-CoA + Coenzyme A in the cytoplasm. acetyl-CoA C-acyltransferase (octanoyl-CoA) (r) (EC 2.3.1.16), encoded by HJ83_RS00855 or HJ83_RS03195 or HJ83_RS22075 or HJ83_RS07480 or HJ83_RS14885 or HJ83_RS00130 or HJ83_RS02040 or HJ83_RS20205 or HJ83_RS00915 or HJ83_RS00605 or HJ83_RS23420 or HJ83_RS12385.
- Acetyl-CoA + Decanoyl-CoA (n-C10:0CoA) <-> 3-Oxododecanoyl-CoA + Coenzyme A in the cytoplasm. acetyl-CoA C-acyltransferase (decanoyl-CoA) (r) (EC 2.3.1.16), encoded by HJ83_RS00855 or HJ83_RS03195 or HJ83_RS22075 or HJ83_RS14885 or HJ83_RS07480 or HJ83_RS02040 or HJ83_RS00130 or HJ83_RS00605 or HJ83_RS12385 or HJ83_RS23420 or HJ83_RS00915 or HJ83_RS20205.
- Acetyl-CoA + Dodecanoyl-CoA (n-C12:0CoA) <-> 3-Oxotetradecanoyl-CoA + Coenzyme A in the cytoplasm. acetyl-CoA C-acyltransferase (dodecanoyl-CoA) (r) (EC 2.3.1.16), encoded by HJ83_RS00855 or HJ83_RS07480 or HJ83_RS14885 or HJ83_RS03195 or HJ83_RS22075 or HJ83_RS00915 or HJ83_RS20205 or HJ83_RS23420 or HJ83_RS00605 or HJ83_RS12385 or HJ83_RS00130 or HJ83_RS02040.
- Acetyl-CoA + Tetradecanoyl-CoA (n-C14:0CoA) <-> 3-oxopalmitoyl-CoA(4-) + Coenzyme A in the cytoplasm. acetyl-CoA C-acyltransferase (tetradecanoyl-CoA) (r) (EC 2.3.1.16), encoded by HJ83_RS00855 or HJ83_RS14885 or HJ83_RS07480 or HJ83_RS03195 or HJ83_RS22075 or HJ83_RS12385 or HJ83_RS00605 or HJ83_RS23420 or HJ83_RS20205 or HJ83_RS00915 or HJ83_RS02040 or HJ83_RS00130.
- Acetyl-CoA + ATP + Bicarbonate -> ADP + proton + Malonyl-CoA + hydrogenphosphate in the cytoplasm. Acetyl Coenzyme A Carboxylase (EC 6.4.1.2), encoded by HJ83_RS11955.
- acyl carrier protein + Malonyl-CoA <-> Coenzyme A + Malonyl-[acyl-carrier protein] in the cytoplasm. Malonyl Coenzyme A-Acp Transacylase (EC 2.3.1.85), encoded by HJ83_RS20130 or HJ83_RS19365 or HJ83_RS18285 or HJ83_RS18280 or HJ83_RS18960 or HJ83_RS11790 or HJ83_RS13920 or HJ83_RS18505.
- acyl carrier protein + Acetyl-CoA <-> Acetyl-ACP + Coenzyme A in the cytoplasm. Acetyl Coenzyme A Acp Transacylase (EC 2.3.1.38), encoded by (HJ83_RS18725 or HJ83_RS23680 or HJ83_RS11795) and (HJ83_RS06665 or HJ83_RS20140 or HJ83_RS19385 or HJ83_RS19395).

Subsystem: Fatty acid oxidation